Exchange and demand reactions in Phycisphaera mikurensis
Subsystem of Phycisphaera-mikurensis (paromita98/RECONSTRUCTION-OF-GENOME-SCALE-METABOLIC-MODEL), a genome-scale metabolic model of Phycisphaera mikurensis. It holds 149 reactions.

Boundary reactions, extracellular space, both ways: Phosphate; Mn2+; Zn2+; Co2+; Nitrate; fe3; H+; NH3; Ca2+; Cu2+; Fe2+; K+; Molybdate; Na+; Sulfate; Cl-; Mg; H2O; CO2; O2.

Boundary reactions, extracellular space, leaves the system: L-Glutamate; D-Glucose; Heme; L-Lysine; L-Aspartate; L-Arginine; L-Glutamine; Ornithine; Urea; Choline; Galactose; Putrescine; L-Histidine; L-Proline; Xylose; L-Valine; L-Threonine; Maltose; L-Arabinose; Ni2+; Spermidine; XAN; Guanosine; L-Cysteine; Inosine; Adenosine; Acetate; Arsenite; Cd2+; Formate; D-Fructose; GLUM; L-Inositol; LACT; Amylotriose; Nitrite; L-Rhamnose; Xanthosine; L-Fucose; L-Alanine; L-Asparagine; Cyanate; Deoxyguanosine; Decanoate; ddca; Myristic acid; tetradecenoate; Palmitate; hexadecenoate; ocdca; octadecenoate; Hexanoate; octanoate; Hg2+; Maltotetraose; Thiamin; Succinate; Pb; D-Arabinose; CoA; Maltoheptaose; TRHL; L-Serine; Maltodextrin; mql7; Menaquinone 7; methymenaquinol 7; methylmenaquinone 7; GABA; D-Mannose; D-Mannitol; Stachyose; Oxalate; Deoxycholate; beta-Lactose; Lacto-N-biose; Maltotridecaose-e0; Maltooctaose-e0; Maltohexaose-e0; Maltoundecaose-e0; starch (n=27, 3xalpha1-6, 23xalpha1-4)-e0; starch (n=19, 3xalpha1-6, 15xalpha1-4)-e0; Cholate; (5beta,7alpha,12alpha)-7,12-dihydroxy-3-oxocholan-24-oate; (3beta,5beta,7alpha,12alpha)-3,7,12-trihydroxycholan-24-oate; Cellulose; Cellotetraose; CELB; Cellulose-e0; Xylan-b-1-4-e0; Xylooligo-b-1-4-e0; 5-Methylthio-D-ribose; Propionate; (R)-1,2-Propanediol; 1,2-Propanediol; Acetaldehyde; HCN; DMSO; Methyl sulfide; Ethanol; Formaldehyde; D-Glyceraldehyde; H2O2; H2S; H2; indol; Nitrous oxide; NO; Propanal; (CH3)3NO; MTTL; Methane; CO; Methanol; N2; hn; n-Butanol; Acetone; 1,3-Propanediol; Pyruvate; Fumarate; D-Lactate; Glycerol; Neu5Ac; GTP; L-Malate; Riboflavin.

Boundary reactions, cytosol, leaves the system: p-Cresol; Biomass.